One subsystem of reduced_model_S40 (LewisLabUCSD/iCHO3K), a genome-scale metabolic model of an organism or community that the file does not name: 4 reactions and 1 gene.

1. Lipoprotein Lipase
   hdl (high-density lipoprotein) -> 20 chsterol c + 160 cholesterol ester + hdl-remnant (high-density lipoprotein)  (extracellular space)
   Genes: Lpl

2. Lipoprotein Lipase
   ldl (low-density lipoprotein) -> 680 chsterol c + 1515 cholesterol ester + ldl-remnant (low-density lipoprotein)  (extracellular space)
   Genes: Lpl

3. Protein Degradation
   349 atp c10h12n5o13p3 + 349 h2o + apotransferin -> 27 l-argininium(1+) + 45 l-aspartate(1-) + 34 l-asparagine + 17 l-glutamine + 42 l-glutamate(1-) + 61 l-alanine + 349 phosphate + 32 l-proline + 10 l-methionine + 19 l-histidine + 349 adp c10h12n5o10p2 + 41 l-serine + 52 glycine + 30 l-threonine + 40 l-cysteine + 15 l-isoleucine + 65 l-leucine + 58 l-lysinium(1+) + 28 l-phenylalanine + 8 l-tryptophan + 26 l-tyrosine + 48 l-valine  (cytosol)

4. Protein Degradation
   43 h2o + 43 atp c10h12n5o13p3 + mitoapo-acp -> 3 l-alanine + 3 glycine + l-asparagine + 13 l-aspartate(1-) + 9 l-glutamate(1-) + l-argininium(1+) + 5 l-proline + 43 adp c10h12n5o10p2 + 43 phosphate + 3 l-glutamine + 3 l-serine + l-threonine + l-cysteine + 5 l-methionine + 3 l-phenylalanine + 4 l-tyrosine + 8 l-isoleucine + 10 l-leucine + 7 l-lysinium(1+) + 6 l-valine + l-histidine  (mitochondrion)

Subsystem: PROTEIN DEGRADATION